Limosilactobacillus_vaginalis_MAG_01__testmultiplegenomes.RAST.fbamodel (TheMEMOLab/SalmonMicrobialGenomeAtlas_SMGA), a genome-scale metabolic model of Limosilactobacillus vaginalis: subsystems with one or two reactions
The model file names no subsystems; reactions are grouped by the subsystem or pathway that their identifiers have in BiGG, VMH, KEGG or MetaCyc, so a group may be only a fragment of its pathway.

1. (S)-3-Hydroxybutanoyl-CoA:NADP+ oxidoreductase, EC 1.1.1.157
   NADPH + H+ + Acetoacetyl-CoA => NADP + (S)-3-Hydroxybutyryl-CoA  (cytosol_0)
   Genes: Limosilactobacillus_vaginalis_MAG_01__testmultiplegenomes.RAST.CDS.480 or Limosilactobacillus_vaginalis_MAG_01__testmultiplegenomes.RAST.CDS.479
2. 4-Carboxymuconolactone carboxy-lyase, EC 4.1.1.44
   H+ + 4-Carboxymuconolactone => CO2 + 3-oxoadipate-enol-lactone  (cytosol_0)
   Genes: Limosilactobacillus_vaginalis_MAG_01__testmultiplegenomes.RAST.CDS.854
Subsystem: Benzoate degradation

1. diphosphate phosphohydrolase, EC 3.6.1.1
   H2O + PPi => 2 Phosphate + H+  (cytosol_0)
   Genes: Limosilactobacillus_vaginalis_MAG_01__testmultiplegenomes.RAST.CDS.901
Subsystem: (aminomethyl)phosphonate degradation

1. Acetyl-CoA:acetyl-CoA C-acetyltransferase, EC 2.3.1.9
   2 Acetyl-CoA => CoA + Acetoacetyl-CoA  (cytosol_0)
   Genes: Limosilactobacillus_vaginalis_MAG_01__testmultiplegenomes.RAST.CDS.298 or Limosilactobacillus_vaginalis_MAG_01__testmultiplegenomes.RAST.CDS.298 or Limosilactobacillus_vaginalis_MAG_01__testmultiplegenomes.RAST.CDS.508
2. (S)-3-Hydroxybutanoyl-CoA:NAD+ oxidoreductase, EC 1.1.1.211, 1.1.1.35
   NAD + (S)-3-Hydroxybutyryl-CoA <=> NADH + H+ + Acetoacetyl-CoA  (cytosol_0)
   Genes: Limosilactobacillus_vaginalis_MAG_01__testmultiplegenomes.RAST.CDS.479 or Limosilactobacillus_vaginalis_MAG_01__testmultiplegenomes.RAST.CDS.480
Subsystem: Fatty Acid Degradation

1. glycerol transport in/out via diffusion reversible
   Glycerol [cytosol_0] <=> Glycerol [extracellular_0]
   Genes: Limosilactobacillus_vaginalis_MAG_01__testmultiplegenomes.RAST.CDS.329
Subsystem: glycerol degradation I

1. Sedoheptulose 1,7-bisphosphate D-glyceraldehyde-3-phosphate-lyase, EC 4.1.2.-, 4.1.2.13
   Sedoheptulose 1,7-bisphosphate <=> Glycerone-phosphate + D-Erythrose4-phosphate  (cytosol_0)
   Genes: Limosilactobacillus_vaginalis_MAG_01__testmultiplegenomes.RAST.CDS.960
2. D fructose 6 phosphate D erythrose 4 phosphate lyase adding phosphate acetyl phosphate forming, EC 4.1.2.22
   Phosphate + D-fructose-6-phosphate <=> H2O + Acetylphosphate + D-Erythrose4-phosphate  (cytosol_0)
   Genes: Limosilactobacillus_vaginalis_MAG_01__testmultiplegenomes.RAST.CDS.519
Subsystem: Carbon fixation in photosynthetic organisms

1. Glycolate:NADP+ oxidoreductase, EC 1.1.1.26, 1.1.1.79
   NADPH + Glyoxalate + H+ => NADP + Glycolate  (cytosol_0)
   Genes: Limosilactobacillus_vaginalis_MAG_01__testmultiplegenomes.RAST.CDS.272 or Limosilactobacillus_vaginalis_MAG_01__testmultiplegenomes.RAST.CDS.272
2. Glycolate:NAD+ oxidoreductase, EC 1.1.1.26, 1.1.1.29, 1.1.99.14
   NADH + Glyoxalate + H+ => NAD + Glycolate  (cytosol_0)
   Genes: Limosilactobacillus_vaginalis_MAG_01__testmultiplegenomes.RAST.CDS.272
Subsystem: Glyoxylate and dicarboxylate metabolism

1. acetyl CoA phosphate acetyltransferase, EC 2.3.1.8
   Phosphate + Acetyl-CoA <=> CoA + Acetylphosphate  (cytosol_0)
   Genes: Limosilactobacillus_vaginalis_MAG_01__testmultiplegenomes.RAST.CDS.172
Subsystem: Taurine and hypotaurine metabolism

1. propanoyl CoA phosphate propanoyltransferase, EC 2.3.1.-, 2.3.1.222, 2.3.1.8
   Phosphate + Propionyl-CoA <=> CoA + Propionyl phosphate  (cytosol_0)
   Genes: Limosilactobacillus_vaginalis_MAG_01__testmultiplegenomes.RAST.CDS.172
2. Propane-1,3-diol:NAD+ 1-oxidoreductase, EC 1.1.1.1, 1.1.1.202
   NADH + H+ + Propanal <=> NAD + Optal  (cytosol_0)
   Genes: Limosilactobacillus_vaginalis_MAG_01__testmultiplegenomes.RAST.CDS.247 or Limosilactobacillus_vaginalis_MAG_01__testmultiplegenomes.RAST.CDS.1015 or Limosilactobacillus_vaginalis_MAG_01__testmultiplegenomes.RAST.CDS.647 or Limosilactobacillus_vaginalis_MAG_01__testmultiplegenomes.RAST.CDS.492 or Limosilactobacillus_vaginalis_MAG_01__testmultiplegenomes.RAST.CDS.461
Subsystem: Propanoate metabolism

1. F1 ATPase, EC 3.6.3.14, 7.1.2.2
   ADP [cytosol_0] + Phosphate [cytosol_0] + 4 H+ [extracellular_0] <=> H2O [cytosol_0] + ATP [cytosol_0] + 3 H+ [cytosol_0]
   Genes: Limosilactobacillus_vaginalis_MAG_01__testmultiplegenomes.RAST.CDS.595 or Limosilactobacillus_vaginalis_MAG_01__testmultiplegenomes.RAST.CDS.594 or (Limosilactobacillus_vaginalis_MAG_01__testmultiplegenomes.RAST.CDS.598 and Limosilactobacillus_vaginalis_MAG_01__testmultiplegenomes.RAST.CDS.597 and Limosilactobacillus_vaginalis_MAG_01__testmultiplegenomes.RAST.CDS.600 and Limosilactobacillus_vaginalis_MAG_01__testmultiplegenomes.RAST.CDS.596 and Limosilactobacillus_vaginalis_MAG_01__testmultiplegenomes.RAST.CDS.599) or Limosilactobacillus_vaginalis_MAG_01__testmultiplegenomes.RAST.CDS.593
Subsystem: ATP biosynthesis

1. S malate hydro lyase fumarate forming, EC 4.2.1.2
   L-Malate <=> H2O + Fumarate  (cytosol_0)
   Genes: Limosilactobacillus_vaginalis_MAG_01__testmultiplegenomes.RAST.CDS.494
Subsystem: Citrate cycle (TCA cycle)

1. D-lactate dehydrogenase, EC 1.1.-.-, 1.1.2.4, 1.1.5.-
   D-Lactate + Ubiquinone-8 => Pyruvate + Ubiquinol-8  (cytosol_0)
   Genes: Limosilactobacillus_vaginalis_MAG_01__testmultiplegenomes.RAST.CDS.346 or Limosilactobacillus_vaginalis_MAG_01__testmultiplegenomes.RAST.CDS.898 or Limosilactobacillus_vaginalis_MAG_01__testmultiplegenomes.RAST.CDS.126
Subsystem: superpathway of methylglyoxal degradation

1. dihydronicotinamide adenine dinucleotide coenzyme Q reductase, EC 1.6.5.2, 1.6.5.3, 1.6.5.9
   NADH + H+ + Ubiquinone-8 => NAD + Ubiquinol-8  (cytosol_0)
   Genes: Limosilactobacillus_vaginalis_MAG_01__testmultiplegenomes.RAST.CDS.982
Subsystem: aerobic respiration I (cytochrome c)

1. Glycerol:NAD+ oxidoreductase, EC 1.1.1.-, 1.1.1.1, 1.1.1.21
   NAD + Glycerol <=> NADH + H+ + D-Glyceraldehyde  (cytosol_0)
   Genes: Limosilactobacillus_vaginalis_MAG_01__testmultiplegenomes.RAST.CDS.247 or Limosilactobacillus_vaginalis_MAG_01__testmultiplegenomes.RAST.CDS.1015 or Limosilactobacillus_vaginalis_MAG_01__testmultiplegenomes.RAST.CDS.492 or Limosilactobacillus_vaginalis_MAG_01__testmultiplegenomes.RAST.CDS.461 or Limosilactobacillus_vaginalis_MAG_01__testmultiplegenomes.RAST.CDS.647
2. propane-1,3-diol:NAD+ 1-oxidoreductase, EC 1.1.1.202
   NAD + 1,3-Propanediol <=> NADH + H+ + 3-Hydroxypropanal  (cytosol_0)
   Genes: Limosilactobacillus_vaginalis_MAG_01__testmultiplegenomes.RAST.CDS.1029
Subsystem: Glycerolipid metabolism

1. D glucose 6 phosphate NADP plus 1 oxidoreductase, EC 1.1.1.363, 1.1.1.49
   NADP + D-glucose-6-phosphate => NADPH + H+ + 6-phospho-D-glucono-1-5-lactone  (cytosol_0)
   Genes: Limosilactobacillus_vaginalis_MAG_01__testmultiplegenomes.RAST.CDS.531
Subsystem: pentose phosphate pathway (oxidative branch) I

1. R Butane 2 3 diol NAD plus oxidoreductase, EC 1.1.1.4
   NAD + BDOH <=> NADH + H+ + (-)-acetoin  (cytosol_0)
   Genes: Limosilactobacillus_vaginalis_MAG_01__testmultiplegenomes.RAST.CDS.781
Subsystem: Butanoate metabolism

1. rxn46184_c0, EC 1.2.7.12
   H2O + Formyl-methanofurans + 2 Oxidizedferredoxin <=> CO2 + H+ + Methanofurans + 2 Reducedferredoxin  (cytosol_0)
   Genes: Limosilactobacillus_vaginalis_MAG_01__testmultiplegenomes.RAST.CDS.321
Subsystem: methanogenesis from H2 and CO2

1. carbamate hydro-lyase, EC 3.5.1.110, 4.2.1.104
   2 H+ + Carbamate => CO2 + NH3  (cytosol_0)
   Genes: unknown gene
Subsystem: Nitrogen metabolism

1. (2S,3S)-3-hydroxy-2-methylbutanoyl-CoA:NAD+ oxidoreductase, EC 1.1.1.178, 1.1.1.35
   NAD + 2-methyl-3-hydroxy-butyryl-CoA <=> NADH + H+ + 2-Methylacetoacetyl-CoA  (cytosol_0)
   Genes: Limosilactobacillus_vaginalis_MAG_01__testmultiplegenomes.RAST.CDS.480 or Limosilactobacillus_vaginalis_MAG_01__testmultiplegenomes.RAST.CDS.479
2. acetyl CoA propanoyl CoA 2 C acetyltransferase, EC 2.3.1.16, 2.3.1.9
   Acetyl-CoA + Propionyl-CoA <=> CoA + 2-Methylacetoacetyl-CoA  (cytosol_0)
   Genes: Limosilactobacillus_vaginalis_MAG_01__testmultiplegenomes.RAST.CDS.298
Subsystem: Valine, leucine and isoleucine degradation

1. UTP:alpha-D-glucose-1-phosphate uridylyltransferase, EC 2.7.7.9
   UTP + Glucose-1-phosphate => PPi + UDP-glucose  (cytosol_0)
   Genes: Limosilactobacillus_vaginalis_MAG_01__testmultiplegenomes.RAST.CDS.801
2. L-Arabitol:NADP+ 1-oxidoreductase, EC 1.1.1.21
   NADP + L-Lyxitol <=> NADPH + H+ + L-Arabinose  (cytosol_0)
   Genes: Limosilactobacillus_vaginalis_MAG_01__testmultiplegenomes.RAST.CDS.486 or Limosilactobacillus_vaginalis_MAG_01__testmultiplegenomes.RAST.CDS.364 or Limosilactobacillus_vaginalis_MAG_01__testmultiplegenomes.RAST.CDS.485 or Limosilactobacillus_vaginalis_MAG_01__testmultiplegenomes.RAST.CDS.484
Subsystem: Pentose and glucuronate interconversions

1. ATP:lipoate adenylyltransferase, EC 2.7.7.63
   ATP + Lipoate => PPi + Lipoyl-AMP  (cytosol_0)
   Genes: Limosilactobacillus_vaginalis_MAG_01__testmultiplegenomes.RAST.CDS.882 or Limosilactobacillus_vaginalis_MAG_01__testmultiplegenomes.RAST.CDS.58
2. ATP:lipoate adenylyltransferase, EC 2.7.7.63
   ATP + (R)-Lipoic acid => PPi + Lipoyl-AMP  (cytosol_0)
   Genes: Limosilactobacillus_vaginalis_MAG_01__testmultiplegenomes.RAST.CDS.58 or Limosilactobacillus_vaginalis_MAG_01__testmultiplegenomes.RAST.CDS.882
Subsystem: Lipoic acid metabolism

1. Biotin:CoA ligase (AMP-forming), EC 6.2.1.11, 6.3.4.10, 6.3.4.11
   ATP + BIOT => PPi + Biotinyl-5-AMP  (cytosol_0)
   Genes: Limosilactobacillus_vaginalis_MAG_01__testmultiplegenomes.RAST.CDS.954
2. Biotinyl-5'-AMP:apo-[carboxylase] ligase (AMP-forming), EC 6.3.4.10, 6.3.4.11, 6.3.4.15
   Biotinyl-5-AMP + Apo-[carboxylase] <=> AMP + H+ + Holo-[carboxylase]  (cytosol_0)
   Genes: Limosilactobacillus_vaginalis_MAG_01__testmultiplegenomes.RAST.CDS.954
Subsystem: Biotin metabolism

1. 6-Amino-2-oxohexanoate cyclation
   2-Oxo-6-aminocaproate => H2O + H+ + delta1-Piperideine-2-carboxylate  (cytosol_0)
   Genes: unknown gene
Subsystem: Lysine degradation

1. rxn11040, EC 1.1.1.343, 1.1.1.44
   NAD + 6-Phospho-D-gluconate => NADH + CO2 + D-Ribulose5-phosphate  (cytosol_0)
   Genes: Limosilactobacillus_vaginalis_MAG_01__testmultiplegenomes.RAST.CDS.532 or Limosilactobacillus_vaginalis_MAG_01__testmultiplegenomes.RAST.CDS.1005
Subsystem: heterolactic fermentation

1. alanine racemase, EC 5.1.1.1
   L-Alanine <=> D-Alanine  (cytosol_0)
   Genes: Limosilactobacillus_vaginalis_MAG_01__testmultiplegenomes.RAST.CDS.44 or (Limosilactobacillus_vaginalis_MAG_01__testmultiplegenomes.RAST.CDS.216 or Limosilactobacillus_vaginalis_MAG_01__testmultiplegenomes.RAST.CDS.715)
2. D-AlanineD-Alanine ligase (ADP-forming), EC 6.3.2.4
   2 D-Alanine + ATP => Phosphate + Ala-Ala + ADP + H+  (cytosol_0)
   Genes: unknown gene
Subsystem: D-Alanine metabolism

1. rxn02883, EC 4.2.1.-
   2,4-Dihydroxyhept-2-enedioate => H2O + 2-Oxohept-3-enedioate  (cytosol_0)
   Genes: Limosilactobacillus_vaginalis_MAG_01__testmultiplegenomes.RAST.CDS.896
Subsystem: Tyrosine metabolism

1. 2-Oxo-4-methyl-3-carboxypentanoate decarboxylation
   H+ + 2-isopropyl-3-oxosuccinate => CO2 + 4MOP  (cytosol_0)
   Genes: unknown gene
Subsystem: Valine, leucine and isoleucine biosynthesis

1. rxn02989
   2-Amino-3-carboxymuconate semialdehyde => H2O + Quinolinate  (cytosol_0)
   Genes: unknown gene
Subsystem: Tryptophan metabolism

1. adenosine 3 5 bisphosphate sulfite oxidized thioredoxin oxidoreductase 3 phosphoadenosine 5 phosphosulfate forming, EC 1.8.4.8
   3-phosphoadenylylsulfate + trdrd => Adenosine 3-5-bisphosphate + H+ + Sulfite + trdox  (cytosol_0)
   Genes: Limosilactobacillus_vaginalis_MAG_01__testmultiplegenomes.RAST.CDS.96
Subsystem: Sulfur metabolism

1. thiamin phosphate synthase, EC 2.5.1.3
   2 H+ + 4-Amino-2-methyl-5-diphosphomethylpyrimidine + (2R,5Z)-4-methyl-5-[2-(phosphonatooxy)ethylidene]-2,5-dihydro-1,3-thiazole-2-carboxylate => CO2 + PPi + Thiamine phosphate  (cytosol_0)
   Genes: Limosilactobacillus_vaginalis_MAG_01__testmultiplegenomes.RAST.CDS.881
Subsystem: thiamine diphosphate biosynthesis I (E. coli)

1. RXN-8243
   H2O2 + 2-Oxo-6-aminocaproate => H2O + CO2 + 5-Aminopentanoate  (cytosol_0)
   Genes: unknown gene
Subsystem: L-lysine degradation VII

1. Fe2 plus NAD plus oxidoreductase, EC 1.16.1.7
   H+ + NAD + 2 Fe2+ <=> NADH + 2 fe3  (cytosol_0)
   Genes: unknown gene
Subsystem: iron reduction and absorption

1. S-adenosyl-L-methionine:N,N-dimethylglycine N-methyltransferase, EC 2.1.1.-, 2.1.1.157, 2.1.1.161
   H+ + BET + S-Adenosyl-homocysteine => Dimethylglycine + S-Adenosyl-L-methionine  (cytosol_0)
   Genes: unknown gene
2. S-adenosyl-L-methionine:sarcosine N-methyltransferase, EC 2.1.1.-, 2.1.1.156, 2.1.1.157
   H+ + Dimethylglycine + S-Adenosyl-homocysteine => S-Adenosyl-L-methionine + Sarcosine  (cytosol_0)
   Genes: unknown gene
Subsystem: glycine betaine biosynthesis IV (from glycine)

1. 1,4-dihydroxy-2-naphthoate octaprenyltransferase, EC 2.5.1.74
   Farnesylfarnesylgeraniol + 1-4-Dihydroxy-2-naphthoate => CO2 + 2-Demethylmenaquinol 8 + PPi  (cytosol_0)
   Genes: unknown gene
2. S-adenosylmethione:2-demthylmenaquinole methyltransferase (menaquinone 8), EC 2.1.1.163
   2-Demethylmenaquinol 8 + S-Adenosyl-L-methionine => S-Adenosyl-homocysteine + H+ + Menaquinol 8  (cytosol_0)
   Genes: unknown gene
Subsystem: superpathway of chorismate metabolism

1. ATP:riboflavin 5'-phosphotransferase, EC 2.7.1.26
   ATP + Riboflavin => FMN + H+ + ADP  (cytosol_0)
   Genes: unknown gene
2. ATP:FMN adenylyltransferase, EC 2.7.7.2
   FMN + ATP => PPi + FAD  (cytosol_0)
   Genes: unknown gene
Subsystem: Riboflavin metabolism

1. acetyl CoA acetoacetyl CoA C acetyltransferase thioester hydrolysing carboxymethyl forming, EC 2.3.3.10, 4.1.3.5
   Acetoacetyl-CoA + Acetyl-CoA + H2O => CoA + H+ + HMG-CoA  (cytosol_0)
   Genes: unknown gene
Subsystem: Synthesis and degradation of ketone bodies

1. heptosyltransferase I (LPS core synthesis), EC 2.4.-.-
   3 H+ + kdo2-lipid a + ADP-L-glycero-D-manno-heptose => ADP + heptosyl-kdo2-lipidA  (cytosol_0)
   Genes: unknown gene
2. heptosyltransferase II (LPS core synthesis), EC 2.-.-.-
   ADP-L-glycero-D-manno-heptose + heptosyl-kdo2-lipidA => heptosyl-heptosyl-kdo2-lipidA + ADP  (cytosol_0)
   Genes: unknown gene
Subsystem: Lipid A-core biosynthesis (E. coli K-12)